EXC-STARCH-N27 in Treponema bryantii NK4A124
Subsystem of Treponema_bryantii_NK4A124_[TrebryNK4A124_FD]-draft (thh32/MiMiC2), a genome-scale metabolic model of Treponema bryantii NK4A124. It holds 3 reactions and 16 genes.

- H2O + ATP => H+ + ADP + Phosphate in the cytosol. ATP phosphohydrolase (protein-secreting) (EC 7.5.2.1, 3.6.3.19), encoded by ((scaffold00002_278084_279820 or scaffold00003_153300_151831) and scaffold00002_279864_281222) or scaffold00001_393194_391491 or scaffold00001_391092_389647 or scaffold00002_246952_248805 or scaffold00002_245375_246880 or scaffold00005_219759_220826 or scaffold00008_65425_64715 or scaffold00009_111568_110582 or scaffold00010_110641_108923 or scaffold00012_63848_62382 or scaffold00012_84084_85670 or scaffold00014_27443_28609 or scaffold00017_38613_40073 or scaffold00017_36362_38191.
- H2O [cytosol] + ATP [cytosol] + Maltose [extracellular space] => H+ [cytosol] + ADP [cytosol] + Phosphate [cytosol] + Maltose [cytosol]. Maltose-ABC transport (EC 7.5.2.1, 3.6.3.19), encoded by scaffold00005_219759_220826 or scaffold00008_65425_64715 or scaffold00009_111568_110582 or scaffold00014_27443_28609.
- H2O [cytosol] + ATP [cytosol] + Amylotriose [extracellular space] => H+ [cytosol] + ADP [cytosol] + Phosphate [cytosol] + Amylotriose [cytosol]. ATP phosphohydrolase (disaccharide-importing) (EC 7.5.2.1, 3.6.3.19), encoded by scaffold00005_219759_220826 or scaffold00008_65425_64715 or scaffold00009_111568_110582 or scaffold00014_27443_28609.

Genes: scaffold00002_278084_279820, scaffold00003_153300_151831, scaffold00002_279864_281222, scaffold00001_393194_391491, scaffold00001_391092_389647, scaffold00002_246952_248805, scaffold00002_245375_246880, scaffold00005_219759_220826, scaffold00008_65425_64715, scaffold00009_111568_110582, scaffold00010_110641_108923, scaffold00012_63848_62382, scaffold00012_84084_85670, scaffold00014_27443_28609, scaffold00017_38613_40073, scaffold00017_36362_38191